# Benzoate degradation - Aeromonas hydrophila subsp. hydrophila ATCC 7966
KEGG pathway aha00362
Organism: Aeromonas hydrophila subsp. hydrophila ATCC 7966 (Prokaryotes > Bacteria > other Gammaproteobacteria > Aeromonas)
Genes are placed on KEGG's reference pathway by orthology. The organism may not use every step.
Class: Metabolism > Xenobiotics biodegradation and metabolism

Reactions:
- 2-Oxo-2,3-dihydrofuran-5-acetate => 3-Oxoadipate. 2-Oxo-2,3-dihydrofuran-5-acetate + H2O <=> 3-Oxoadipate (R02991, EC 3.1.1.24). Catalysed by 3-oxoadipate enol-lactonase: AHA_1598.
- Cyclohexane-1-carboxylate => trans-4-Hydroxycyclohexanecarboxylate. Cyclohexane-1-carboxylate + 2 Reduced ferredoxin + Oxygen + 2 H+ <=> trans-4-Hydroxycyclohexanecarboxylate + 2 Oxidized ferredoxin + H2O (R13327, EC 1.14.15.40). Catalysed by ferredoxin, 2Fe-2S: fdx (AHA_1752).
- 3-Oxoadipyl-CoA => Succinyl-CoA + Acetyl-CoA. Succinyl-CoA + Acetyl-CoA <=> CoA + 3-Oxoadipyl-CoA (R00829, EC 2.3.1.16). Catalysed by acetyl-CoA acyltransferase: fadA (AHA_0138), fadI (AHA_2153).
- 3-Hydroxypimeloyl-CoA => 3-Oxopimeloyl-CoA. 3-Hydroxypimeloyl-CoA + NAD+ <=> 3-Oxopimeloyl-CoA + NADH + H+ (R05305, EC 1.1.1.35). Catalysed by 3-hydroxyacyl-CoA dehydrogenase / enoyl-CoA hydratase / 3-hydroxybutyryl-CoA epimerase: fadJ (AHA_2154); 3-hydroxyacyl-CoA dehydrogenase / enoyl-CoA hydratase / 3-hydroxybutyryl-CoA epimerase / enoyl-CoA isomerase: fadB (AHA_0139).
- 3-Oxopimeloyl-CoA => Glutaryl-CoA. 3-Oxopimeloyl-CoA + CoA <=> Glutaryl-CoA + Acetyl-CoA (R05586, EC 2.3.1.16). Catalysed by acetyl-CoA acyltransferase: fadA, fadI.
- Glutaryl-CoA => Crotonoyl-CoA. Glutaryl-CoA + Electron-transferring flavoprotein <=> Crotonoyl-CoA + Reduced electron-transferring flavoprotein + CO2 (R02488, EC 1.3.8.6). Catalysed by glutaryl-CoA dehydrogenase: AHA_1250.
- Crotonoyl-CoA => (S)-3-Hydroxybutanoyl-CoA. (S)-3-Hydroxybutanoyl-CoA <=> Crotonoyl-CoA + H2O (R03026, EC 4.2.1.17). Catalysed by 3-hydroxyacyl-CoA dehydrogenase / enoyl-CoA hydratase / 3-hydroxybutyryl-CoA epimerase: fadJ; 3-hydroxyacyl-CoA dehydrogenase / enoyl-CoA hydratase / 3-hydroxybutyryl-CoA epimerase / enoyl-CoA isomerase: fadB.
- Acetoacetyl-CoA => Acetyl-CoA. 2 Acetyl-CoA <=> CoA + Acetoacetyl-CoA (R00238, EC 2.3.1.16, 2.3.1.9). Catalysed by acetyl-CoA C-acetyltransferase: atoB (AHA_2143); acetyl-CoA acyltransferase: fadA, fadI.
